A KEGG organism pathway
Organism: Helicobacter pylori UM298 (Prokaryotes > Bacteria > Campylobacterota > Helicobacter)
Genes are placed on KEGG's reference pathway by orthology. The organism may not use every step.

Reactions:
  L-Alanine <=> D-Alanine (R00401, EC 5.1.1.1). Catalysed by alanine racemase: K748_07465.
  D-Alanine => D-Alanyl-D-alanine. ATP + 2 D-Alanine <=> ADP + Orthophosphate + D-Alanyl-D-alanine (R01150, EC 6.3.2.4). Catalysed by D-alanine-D-alanine ligase: K748_00955.
  D-Glutamate => UDP-N-acetylmuramoyl-L-alanyl-D-glutamate. ATP + UDP-N-acetylmuramoyl-L-alanine + D-Glutamate <=> ADP + Orthophosphate + UDP-N-acetylmuramoyl-L-alanyl-D-glutamate (R02783, EC 6.3.2.9). Catalysed by UDP-N-acetylmuramoylalanine--D-glutamate ligase: K748_07790.
  L-Glutamate <=> D-Glutamate (R00260, EC 5.1.1.3). Catalysed by glutamate racemase: K748_08060.
  D-Phenylalanine => Phenylpyruvate. D-Phenylalanine + H2O + Quinone <=> Phenylpyruvate + Ammonia + Hydroquinone (R01374, EC 1.4.5.1). Catalysed by D-amino-acid dehydrogenase: K748_07455.
  LL-2,6-Diaminoheptanedioate <=> meso-2,6-Diaminoheptanedioate (R02735, EC 5.1.1.7). Catalysed by diaminopimelate epimerase: K748_08525.
  meso-2,6-Diaminoheptanedioate => L-Lysine. meso-2,6-Diaminoheptanedioate <=> L-Lysine + CO2 (R00451, EC 4.1.1.20). Catalysed by diaminopimelate decarboxylase: K748_02625.

This pathway is D-Amino acid metabolism - Helicobacter pylori UM298.
KEGG pathway hem00470
Class: Metabolism > Metabolism of other amino acids
